Pathway: Porphyrin metabolism - Sphingobium indicum B90A
KEGG pathway sinb00860
Organism: Sphingobium indicum B90A (Prokaryotes > Bacteria > Alphaproteobacteria > Sphingobium)
Genes are placed on KEGG's reference pathway by orthology. The organism may not use every step.
Class: Metabolism > Metabolism of cofactors and vitamins

[Cobalamin biosynthesis, aerobic, uroporphyrinogen III => precorrin 2 => cobyrinate a,c-diamide (module M00925, complete in this genome)]
Step 1: Uroporphyrinogen III => Precorrin 2. 2 S-Adenosyl-L-methionine + Uroporphyrinogen III <=> 2 S-Adenosyl-L-homocysteine + Precorrin 2 (R03194, EC 2.1.1.107). Catalysed by uroporphyrin-III C-methyltransferase / precorrin-2 dehydrogenase / sirohydrochlorin ferrochelatase: SIDU_00530; uroporphyrin-III C-methyltransferase: SIDU_00595, SIDU_06700.
Step 2: Precorrin 2 => Precorrin 3A. S-Adenosyl-L-methionine + Precorrin 2 <=> S-Adenosyl-L-homocysteine + Precorrin 3A + H+ (R03948, EC 2.1.1.130). Catalysed by precorrin-2/cobalt-factor-2 C20-methyltransferase: SIDU_11825.
Step 3: Precorrin 3A => Precorrin 3B. Precorrin 3A + Oxygen + NADH + H+ <=> Precorrin 3B + NAD+ + H2O (R05217, EC 1.14.13.83). Catalysed by precorrin-3B synthase: SIDU_11835.
Step 4: Precorrin 3B => Precorrin 4. S-Adenosyl-L-methionine + Precorrin 3B <=> S-Adenosyl-L-homocysteine + Precorrin 4 (R05180, EC 2.1.1.131). Catalysed by precorrin-3B C17-methyltransferase / cobalt-factor III methyltransferase: SIDU_11820.
Step 5: Precorrin 4 => Precorrin 5. S-Adenosyl-L-methionine + Precorrin 4 <=> S-Adenosyl-L-homocysteine + Precorrin 5 (R05181, EC 2.1.1.133). Catalysed by precorrin-4/cobalt-precorrin-4 C11-methyltransferase: SIDU_11800.
Step 6: Precorrin 5 => Precorrin 6X. Precorrin 6X + Acetate + S-Adenosyl-L-homocysteine <=> Precorrin 5 + S-Adenosyl-L-methionine + H2O (R05219, EC 2.1.1.152). Catalysed by precorrin-6A synthase: SIDU_11790.
Step 7: Precorrin 6X => Precorrin 6Y. Precorrin 6Y + NADP+ <=> Precorrin 6X + NADPH + H+ (R05150, EC 1.3.1.54). Catalysed by precorrin-6A/cobalt-precorrin-6A reductase: SIDU_11815.
Step 8: Precorrin 6Y => Precorrin 8X. 2 S-Adenosyl-L-methionine + Precorrin 6Y <=> 2 S-Adenosyl-L-homocysteine + Precorrin 8X + CO2 (R05149, EC 2.1.1.132). Catalysed by precorrin-6B C5,15-methyltransferase / cobalt-precorrin-6B C5,C15-methyltransferase: SIDU_11810.
Step 9: Precorrin 8X <=> Hydrogenobyrinate (R05177, EC 5.4.99.61). Catalysed by precorrin-8X/cobalt-precorrin-8 methylmutase: cobH (SIDU_11830).
Step 10: Hydrogenobyrinate => Hydrogenobyrinate a,c diamide. Hydrogenobyrinate + 2 L-Glutamine + 2 ATP + 2 H2O <=> Hydrogenobyrinate a,c diamide + 2 Orthophosphate + 2 L-Glutamate + 2 ADP (R05224, EC 6.3.5.9). Catalysed by cobyrinic acid a,c-diamide synthase: SIDU_11795.
Step 11: Hydrogenobyrinate a,c diamide => Cob(II)yrinate a,c diamide. Hydrogenobyrinate a,c diamide + Cobalt ion + ATP + H2O <=> Cob(II)yrinate a,c diamide + Orthophosphate + ADP + H+ (R05227, EC 6.6.1.2). Catalysed by cobaltochelatase CobN: SIDU_11850; cobaltochelatase CobS: SIDU_15220; cobaltochelatase CobT: SIDU_15235.

[Cobalamin biosynthesis, cobyrinate a,c-diamide => cobalamin (module M00122, complete in this genome)]
Step 1: Cob(II)yrinate a,c diamide => Adenosyl cobyrinate a,c diamide. 2 ATP + 2 Cob(II)yrinate a,c diamide + [Reduced NADPH---hemoprotein reductase] <=> 2 Triphosphate + 2 Adenosyl cobyrinate a,c diamide + [Oxidized NADPH---hemoprotein reductase] (R12184, EC 2.5.1.17). Catalysed by cob(I)alamin adenosyltransferase: SIDU_09855; cob(I)alamin adenosyltransferase: SIDU_11845.
Step 2: Adenosyl cobyrinate a,c diamide => Adenosyl cobyrinate hexaamide. Adenosyl cobyrinate a,c diamide + 4 L-Glutamine + 4 ATP + 4 H2O <=> Adenosyl cobyrinate hexaamide + 4 L-Glutamate + 4 Orthophosphate + 4 ADP (R05225, EC 6.3.5.10). Catalysed by adenosylcobyric acid synthase: SIDU_05535.
Step 3: Adenosyl cobyrinate hexaamide => Adenosyl cobinamide. ATP + Adenosyl cobyrinate hexaamide + (R)-1-Aminopropan-2-ol <=> ADP + Orthophosphate + Adenosyl cobinamide (R07302, EC 6.3.1.10). Catalysed by cobalamin biosynthesis protein CobC: SIDU_11725; adenosylcobinamide-phosphate synthase: SIDU_11730.
Step 4: Adenosyl cobinamide => Adenosyl cobinamide phosphate. Adenosyl cobinamide + ATP <=> Adenosyl cobinamide phosphate + ADP (R05221, EC 2.7.1.156). Catalysed by adenosylcobinamide kinase / adenosylcobinamide-phosphate guanylyltransferase: SIDU_11735. Alternatively: Adenosyl cobinamide + GTP <=> Adenosyl cobinamide phosphate + GDP (R06558, EC 2.7.1.156). Catalysed by adenosylcobinamide kinase / adenosylcobinamide-phosphate guanylyltransferase: SIDU_11735.
* Alternative to steps 3-4: Adenosyl cobyrinate hexaamide => Adenosyl cobinamide phosphate. Adenosyl cobyrinate hexaamide + D-1-Aminopropan-2-ol O-phosphate + ATP <=> Adenosyl cobinamide phosphate + ADP + Orthophosphate (R06529, EC 6.3.1.10). Catalysed by cobalamin biosynthesis protein CobC: SIDU_11725; adenosylcobinamide-phosphate synthase: SIDU_11730.
Step 5: Adenosyl cobinamide phosphate => Adenosine-GDP-cobinamide. Adenosyl cobinamide phosphate + GTP <=> Adenosine-GDP-cobinamide + Diphosphate (R05222, EC 2.7.7.62). Catalysed by adenosylcobinamide kinase / adenosylcobinamide-phosphate guanylyltransferase: SIDU_11735.
Step 6: New starting compound: Dimethylbenzimidazole => N1-(5-Phospho-alpha-D-ribosyl)-5,6-dimethylbenzimidazole. Nicotinate D-ribonucleotide + Dimethylbenzimidazole <=> Nicotinate + N1-(5-Phospho-alpha-D-ribosyl)-5,6-dimethylbenzimidazole + H+ (R04148, EC 2.4.2.21). Catalysed by nicotinate-nucleotide--dimethylbenzimidazole phosphoribosyltransferase: SIDU_11710.
Step 7: N1-(5-Phospho-alpha-D-ribosyl)-5,6-dimethylbenzimidazole => alpha-Ribazole. N1-(5-Phospho-alpha-D-ribosyl)-5,6-dimethylbenzimidazole + H2O <=> alpha-Ribazole + Orthophosphate (R04594, EC 3.1.3.73). Catalysed by alpha-ribazole phosphatase: SIDU_11715; ribonuclease H / adenosylcobalamin/alpha-ribazole phosphatase: SIDU_08670.
Step 8: Adenosine-GDP-cobinamide + alpha-Ribazole => Cobamide coenzyme. Cobamide coenzyme + GMP <=> Adenosine-GDP-cobinamide + alpha-Ribazole (R05223, EC 2.7.8.26). Catalysed by adenosylcobinamide-GDP ribazoletransferase: SIDU_11720.

[Cobalamin biosynthesis, anaerobic, uroporphyrinogen III => sirohydrochlorin => cobyrinate a,c-diamide (module M00924, partly present)]
Step 1: Uroporphyrinogen III => Precorrin 2. Reaction R03194 (SIDU_00530, SIDU_00595, SIDU_06700), as in step 1 of module M00925.
Step 2: Precorrin 2 => Sirohydrochlorin. Precorrin 2 + NAD+ <=> Sirohydrochlorin + NADH + H+ (R03947, EC 1.3.1.76). Catalysed by uroporphyrin-III C-methyltransferase / precorrin-2 dehydrogenase / sirohydrochlorin ferrochelatase: SIDU_00530.
Step 3: Sirohydrochlorin => Cobalt-sirohydrochlorin. Reaction R05807. No gene is listed for this step.
Step 4: Cobalt-sirohydrochlorin => Cobalt-factor III. Cobalt-sirohydrochlorin + S-Adenosyl-L-methionine <=> Cobalt-factor III + S-Adenosyl-L-homocysteine (R05808, EC 2.1.1.151). Catalysed by precorrin-2/cobalt-factor-2 C20-methyltransferase: SIDU_11825.
Step 5: Cobalt-factor III => Cobalt-precorrin 4. S-Adenosyl-L-methionine + Cobalt-factor III + Reduced acceptor <=> S-Adenosyl-L-homocysteine + Cobalt-precorrin 4 + Acceptor (R11580, EC 2.1.1.272). Catalysed by precorrin-3B C17-methyltransferase / cobalt-factor III methyltransferase: SIDU_11820.
Step 6: Cobalt-precorrin 4 => Cobalt-precorrin 5A. Cobalt-precorrin 4 + S-Adenosyl-L-methionine <=> Cobalt-precorrin 5A + S-Adenosyl-L-homocysteine (R05810, EC 2.1.1.271). Catalysed by precorrin-4/cobalt-precorrin-4 C11-methyltransferase: SIDU_11800.
Step 7: Cobalt-precorrin 5A => Cobalt-precorrin 5B. Cobalt-precorrin 5A + H2O <=> Cobalt-precorrin 5B + Acetaldehyde (R07772, EC 3.7.1.12). Catalysed by cobalt-precorrin 5A hydrolase: SIDU_11805.
Step 8: Cobalt-precorrin 5B => Cobalt-precorrin 6. Reaction R07773. No gene is listed for this step.
Step 9: Cobalt-precorrin 6 => Cobalt-dihydro-precorrin 6. Cobalt-precorrin 6 + NADH + H+ <=> Cobalt-dihydro-precorrin 6 + NAD+ (R05812, EC 1.3.1.106). Catalysed by precorrin-6A/cobalt-precorrin-6A reductase: SIDU_11815.
Step 10: Cobalt-dihydro-precorrin 6 => Cobalt-precorrin 7. Cobalt-dihydro-precorrin 6 + S-Adenosyl-L-methionine <=> Cobalt-precorrin 7 + S-Adenosyl-L-homocysteine + CO2 (R07774, EC 2.1.1.196). Catalysed by precorrin-6B C5,15-methyltransferase / cobalt-precorrin-6B C5,C15-methyltransferase: SIDU_11810.
Step 11: Cobalt-precorrin 7 => Cobalt-precorrin 8. Cobalt-precorrin 7 + S-Adenosyl-L-methionine <=> Cobalt-precorrin 8 + S-Adenosyl-L-homocysteine (R07775, EC 2.1.1.289). Catalysed by precorrin-6B C5,15-methyltransferase / cobalt-precorrin-6B C5,C15-methyltransferase: SIDU_11810.
Step 12: Cobalt-precorrin 8 <=> Cobyrinate (R05814, EC 5.4.99.60). Catalysed by precorrin-8X/cobalt-precorrin-8 methylmutase: cobH.
Step 13: Cobyrinate => Cob(II)yrinate a,c diamide. Cobyrinate + 2 L-Glutamine + 2 ATP + 2 H2O <=> Cob(II)yrinate a,c diamide + 2 L-Glutamate + 2 ADP + 2 Orthophosphate (R05815, EC 6.3.5.11). Catalysed by cobyrinic acid a,c-diamide synthase: SIDU_11795.

[Heme biosynthesis, plants and bacteria, glutamate => heme (module M00121, partly present)]
Step 1: L-Glutamate => L-Glutamyl-tRNA(Glu). tRNA(Glu) + L-Glutamate + ATP <=> L-Glutamyl-tRNA(Glu) + Diphosphate + AMP (R05578, EC 6.1.1.17). Catalysed by glutamyl-tRNA synthetase: SIDU_09605, SIDU_14515.
Step 2: L-Glutamyl-tRNA(Glu) => (S)-4-Amino-5-oxopentanoate. Reaction R04109. No gene is listed for this step.
Step 3: (S)-4-Amino-5-oxopentanoate => 5-Aminolevulinate. Reaction R02272. No gene is listed for this step.
Step 4: 5-Aminolevulinate => Porphobilinogen. 2 5-Aminolevulinate <=> Porphobilinogen + 2 H2O (R00036, EC 4.2.1.24). Catalysed by porphobilinogen synthase: SIDU_04900.
Step 5: Porphobilinogen => Hydroxymethylbilane. 4 Porphobilinogen + H2O <=> Hydroxymethylbilane + 4 Ammonia (R00084, EC 2.5.1.61). Catalysed by hydroxymethylbilane synthase: SIDU_14535.
Step 6: Hydroxymethylbilane => Uroporphyrinogen III. Hydroxymethylbilane <=> Uroporphyrinogen III + H2O (R03165, EC 4.2.1.75). Catalysed by uroporphyrinogen-III synthase: SIDU_14530.
Step 7: Uroporphyrinogen III => Coproporphyrinogen III. Uroporphyrinogen III <=> Coproporphyrinogen III + 4 CO2 (R03197, EC 4.1.1.37). Catalysed by uroporphyrinogen decarboxylase: SIDU_15760.
Step 8: Coproporphyrinogen III => Protoporphyrinogen IX. Coproporphyrinogen III + Oxygen <=> Protoporphyrinogen IX + 2 CO2 + 2 H2O (R03220, EC 1.3.3.3). Catalysed by coproporphyrinogen III oxidase: SIDU_12470. Alternatively: Coproporphyrinogen III + 2 S-Adenosyl-L-methionine <=> Protoporphyrinogen IX + 2 CO2 + 2 L-Methionine + 2 5'-Deoxyadenosine (R06895, EC 1.3.98.3). Catalysed by oxygen-independent coproporphyrinogen III oxidase: SIDU_18255.
Step 9: Protoporphyrinogen IX => Protoporphyrin. Protoporphyrinogen IX + 3 Acceptor <=> Protoporphyrin + 3 Reduced acceptor (R12605, EC 1.3.99.-). Catalysed by protoporphyrinogen IX oxidase: SIDU_15765.
Step 10: Protoporphyrin => Heme. Protoporphyrin + Fe2+ <=> Heme + 2 H+ (R00310, EC 4.98.1.1). Catalysed by protoporphyrin/coproporphyrin ferrochelatase: hemH (SIDU_09080).

[Further reactions]
* Coproporphyrin III => Fe-coproporphyrin III. Fe-coproporphyrin III + 2 H+ <=> Coproporphyrin III + Fe2+ (R11329, EC 4.99.1.9). Catalysed by protoporphyrin/coproporphyrin ferrochelatase: hemH.
* Glycine => 5-Aminolevulinate. Succinyl-CoA + Glycine <=> 5-Aminolevulinate + CoA + CO2 (R00830, EC 2.3.1.37). Catalysed by 5-aminolevulinate synthase: SIDU_05745.
* Sirohydrochlorin => Siroheme. Siroheme + 2 H+ <=> Fe2+ + Sirohydrochlorin (R02864, EC 4.99.1.4). Catalysed by uroporphyrin-III C-methyltransferase / precorrin-2 dehydrogenase / sirohydrochlorin ferrochelatase: SIDU_00530.
* Cob(I)yrinate a,c diamide => Adenosyl cobyrinate a,c diamide. Cob(I)yrinate a,c diamide + ATP <=> Adenosyl cobyrinate a,c diamide + Triphosphate (R05220, EC 2.5.1.17). Catalysed by cob(I)alamin adenosyltransferase: SIDU_09855; cob(I)alamin adenosyltransferase: SIDU_11845.
* Uroporphyrinogen I => Coproporphyrinogen I. Uroporphyrinogen I <=> Coproporphyrinogen I + 4 CO2 (R04972, EC 4.1.1.37). Catalysed by uroporphyrinogen decarboxylase: SIDU_15760.
* Fe2+ => Fe3+. Oxygen + 4 Fe2+ + 4 H+ <=> 4 Fe3+ + 2 H2O (R00078, EC 1.16.3.1). Catalysed by bacterioferritin: SIDU_03035.
* Heme => Heme O. Heme + H2O + trans,trans-Farnesyl diphosphate <=> Heme O + Diphosphate (R07411, EC 2.5.1.141). Catalysed by heme o synthase: SIDU_10415.
* Heme O => Heme A. Heme O + H2O + 2 Acceptor <=> Heme A + 2 Reduced acceptor (R07412, EC 1.17.99.9). Catalysed by heme a synthase: SIDU_10680.
* Cob(I)alamin => Cobamide coenzyme. ATP + Cob(I)alamin <=> Triphosphate + Cobamide coenzyme (R01492, EC 2.5.1.17). Catalysed by cob(I)alamin adenosyltransferase: SIDU_09855; cob(I)alamin adenosyltransferase: SIDU_11845.
* Cobinamide => Adenosyl cobinamide. ATP + Cobinamide <=> Triphosphate + Adenosyl cobinamide (R07268, EC 2.5.1.17). Catalysed by cob(I)alamin adenosyltransferase: SIDU_09855; cob(I)alamin adenosyltransferase: SIDU_11845.

[Modules complete in this genome]
* Cobalamin biosynthesis, cobyrinate a,c-diamide => cobalamin (M00122)
* Cobalamin biosynthesis, aerobic, uroporphyrinogen III => precorrin 2 => cobyrinate a,c-diamide (M00925)
